Path2Models BMID000000142773: genome-scale metabolic model of Nostoc sp. PCC 7107
Generated automatically from KEGG and MetaCyc with the SuBliMinaL Toolbox for the Path2Models project (PMID 24180668). The file also holds 940 placeholder transport steps without genes, one for each metabolite, which are not listed.

The model has 867 reactions, 1822 metabolites and 595 genes. Metabolites by compartment: intracellular 895, extracellular 894, biomass 33.
The model assigns no subsystems; reactions are grouped by the KEGG pathway of their KEGG reaction, so a group may be only a fragment of its pathway. Arrows are two-way because the pipeline did not curate directions.

Subsystems (reactions, genes):
- Purine metabolism: 66, 57
- Porphyrin and chlorophyll metabolism: 62, 51
- Fatty acid biosynthesis: 44, 16
- Pyrimidine metabolism: 37, 38
- Glycolysis / Gluconeogenesis: 35, 35
- Arginine and proline metabolism: 34, 26
- Amino sugar and nucleotide sugar metabolism: 33, 34
- Alanine, aspartate and glutamate metabolism: 32, 31
- Phenylalanine, tyrosine and tryptophan biosynthesis: 29, 23
- Pyruvate metabolism: 27, 31
- Glycine, serine and threonine metabolism: 26, 26
- Ubiquinone and other terpenoid-quinone biosynthesis: 26, 21
- Citrate cycle (TCA cycle): 24, 17
- Carotenoid biosynthesis: 24, 9
- Aminoacyl-tRNA biosynthesis: 23, 26
- Methane metabolism: 22, 35
- Cysteine and methionine metabolism: 22, 22
- Carbon fixation in photosynthetic organisms: 21, 21
- Pentose phosphate pathway: 20, 19
- Carbon fixation pathways in prokaryotes: 20, 31
- Valine, leucine and isoleucine biosynthesis: 20, 12
- Glyoxylate and dicarboxylate metabolism: 19, 25
- One carbon pool by folate: 19, 12
- Pantothenate and CoA biosynthesis: 19, 16
- Folate biosynthesis: 19, 16
- Starch and sucrose metabolism: 18, 25
- Reactions with no subsystem: 18, 26
- Terpenoid backbone biosynthesis: 18, 13
- Peptidoglycan biosynthesis: 14, 10
- Nicotinate and nicotinamide metabolism: 14, 14
- Biotin metabolism: 14, 11
- Fructose and mannose metabolism: 13, 12
- Lysine biosynthesis: 13, 15
- Glutathione metabolism: 12, 17
- Nitrogen metabolism: 12, 22
- Glycerolipid metabolism: 12, 11
- Butanoate metabolism: 11, 14
- Histidine metabolism: 11, 13
- Glycerophospholipid metabolism: 11, 10
- Propanoate metabolism: 9, 10
- Tyrosine metabolism: 9, 7
- Sulfur metabolism: 9, 13
- Phenylalanine metabolism: 9, 8
- Riboflavin metabolism: 9, 5
- Biosynthesis of unsaturated fatty acids: 8, 10
- Thiamine metabolism: 8, 10
- Vitamin B6 metabolism: 8, 5
- Taurine and hypotaurine metabolism: 7, 8
- D-Glutamine and D-glutamate metabolism: 7, 8
- Selenocompound metabolism: 7, 5
- Valine, leucine and isoleucine degradation: 6, 5
- Chlorocyclohexane and chlorobenzene degradation: 6, 3
- Streptomycin biosynthesis: 6, 10
- Lipoic acid metabolism: 6, 4
- Cyanoamino acid metabolism: 5, 10
- C5-Branched dibasic acid metabolism: 5, 7
- Tropane, piperidine and pyridine alkaloid biosynthesis: 5, 5
- beta-Alanine metabolism: 5, 5
- Aminobenzoate degradation: 5, 5
- Inositol phosphate metabolism: 4, 3
- Galactose metabolism: 4, 9
- Polyketide sugar unit biosynthesis: 4, 5
- Lipopolysaccharide biosynthesis: 4, 5
- Nitrotoluene degradation: 4, 3
- Sesquiterpenoid and triterpenoid biosynthesis: 4, 2
- Fatty acid degradation: 3, 3
- Isoquinoline alkaloid biosynthesis: 3, 4
- Benzoate degradation: 3, 4
- Tryptophan metabolism: 3, 3
- Arachidonic acid metabolism: 3, 2
- Chloroalkane and chloroalkene degradation: 3, 6
- Pentose and glucuronate interconversions: 2, 2
- Styrene degradation: 2, 1
- Fluorobenzoate degradation: 2, 3
- D-Alanine metabolism: 2, 2
- Toluene degradation: 2, 3
- Naphthalene degradation: 2, 1
- Steroid biosynthesis: 2, 1
- Retinol metabolism: 2, 1
- Ascorbate and aldarate metabolism: 1, 1
- Biosynthesis of siderophore group nonribosomal peptides: 1, 1
- Atrazine degradation: 1, 3
- Novobiocin biosynthesis: 1, 3
- Caprolactam degradation: 1, 1
- Dioxin degradation: 1, 2
- Benzoxazinoid biosynthesis: 1, 1
- Butirosin and neomycin biosynthesis: 1, 3
- Biosynthesis of vancomycin group antibiotics: 1, 2
- Tetracycline biosynthesis: 1, 4
- Aflatoxin biosynthesis: 1, 4
- Glucosinolate biosynthesis: 1, 1
- Lysine degradation: 1, 1
- Fatty acid elongation: 1, 1
- Penicillin and cephalosporin biosynthesis: 1, 1
- Zeatin biosynthesis: 1, 1
- N-Glycan biosynthesis: 1, 3
- Xylene degradation: 1, 2
- Phosphonate and phosphinate metabolism: 1, 1
- Biosynthesis of ansamycins: 1, 1

Biomass reaction BIOMASS_REACTION: glycine + L-tyrosine zwitterion + L-aspartate(1-) + L-lysinium(1+) + L-threonine zwitterion + L-isoleucine zwitterion + L-leucine zwitterion + L-valine zwitterion + L-argininium(1+) + L-asparagine zwitterion + glutamate(1-) + L-glutamine zwitterion + L-proline + L-histidine zwitterion + L-alanine zwitterion + L-serine + L-cysteine zwitterion + L-methionine zwitterion + L-phenylalanine + L-tryptophan zwitterion + AMP + GMP(3-) + CMP + UMP(2-) + dAMP + dGMP(2-) + dCMP(2-) + dTMP + glycogen + ATP => ADP + phosphate + biomass